A KEGG organism pathway
Organism: Pteropus vampyrus (Indian flying fox) (Eukaryotes > Animals > Mammals > Chiroptera) (part 7 of 13)
Genes are placed on KEGG's reference pathway by orthology. The organism may not use every step.

[Further reactions]
- L-Aspartate <=> beta-Alanine. L-Aspartate <=> beta-Alanine + CO2 (R00489, EC 4.1.1.11, 4.1.1.15). Catalysed by glutamate decarboxylase: GAD1, GAD2; sulfinoalanine decarboxylase / aspartate 1-decarboxylase: GADL1 (120586803), CSAD (120602253).
- Sarcosine <=> Glycine. Sarcosine + H2O + Oxygen <=> Glycine + Formaldehyde + Hydrogen peroxide (R00610, EC 1.5.3.1). Catalysed by sarcosine oxidase / L-pipecolate oxidase: PIPOX (120620975).
- L-Serine <=> Pyruvate. L-Serine <=> Pyruvate + Ammonia (R00220, EC 4.3.1.17, 4.3.1.19). Catalysed by L-serine/L-threonine ammonia-lyase: SDS, SDSL.
- Spermine <=> 3-Aminopropanal. Spermine + Oxygen + H2O <=> Spermidine + 3-Aminopropanal + Hydrogen peroxide (R09076, EC 1.5.3.16). Catalysed by spermine oxidase: SMOX (120603430).
- 3-Aminopropanal <=> beta-Alanine. 3-Aminopropanal + NAD+ + H2O <=> beta-Alanine + NADH + H+ (R00904, EC 1.2.1.3, 1.2.1.5). Catalysed by aldehyde dehydrogenase (NAD+): ALDH3A2, ALDH1B1, ALDH16A1, ALDH2; aldehyde dehydrogenase (NAD(P)+): 120584740, ALDH3B1 (120584741), ALDH3A1 (120589832); aldehyde dehydrogenase family 9 member A1: ALDH9A1; aldehyde dehydrogenase family 7 member A1: ALDH7A1.
- Caffeine <=> 1,7-Dimethylxanthine. Caffeine + NADPH + Oxygen + H+ <=> 1,7-Dimethylxanthine + NADP+ + Formaldehyde + H2O (R07939, EC 1.14.14.1). Catalysed by cytochrome P450 family 1 subfamily A2: 120597823.
- dTDP-glucose <=> dTDP-4-oxo-6-deoxy-D-glucose. dTDP-glucose <=> dTDP-4-oxo-6-deoxy-D-glucose + H2O (R06513, EC 4.2.1.46). Catalysed by dTDP-glucose 4,6-dehydratase: TGDS (120582331).
- N-Acetyl-alpha-D-galactosamine 1-phosphate <=> UDP-N-acetyl-D-galactosamine. UTP + N-Acetyl-alpha-D-galactosamine 1-phosphate <=> Diphosphate + UDP-N-acetyl-D-galactosamine (R10183, EC 2.7.7.83). Catalysed by UDP-N-acetylglucosamine/UDP-N-acetylgalactosamine diphosphorylase: UAP1, UAP1L1.
- Glycerone <=> Glycerone phosphate. ATP + Glycerone <=> ADP + Glycerone phosphate (R01011, EC 2.7.1.29). Catalysed by triose/dihydroxyacetone kinase / FAD-AMP lyase (cyclizing): TKFC (120600872).
- L-Arginine <=> Agmatine. L-Arginine <=> Agmatine + CO2 (R00566, EC 4.1.1.19). Catalysed by arginine decarboxylase: AZIN2 (120582028).
- (S)-Malate <=> Pyruvate + CO2. (S)-Malate + NADP+ <=> Pyruvate + CO2 + NADPH + H+ (R00216, EC 1.1.1.40). Catalysed by malate dehydrogenase (oxaloacetate-decarboxylating)(NADP+): ME3 (120590447), ME1 (120594780).
- Sulfate <=> Adenylyl sulfate. ATP + Sulfate <=> Diphosphate + Adenylyl sulfate (R00529, EC 2.7.7.4). Catalysed by 3'-phosphoadenosine 5'-phosphosulfate synthase: PAPSS1 (120591255), PAPSS2 (120609357).
- Adenylyl sulfate <=> 3'-Phosphoadenylyl sulfate. ATP + Adenylyl sulfate <=> ADP + 3'-Phosphoadenylyl sulfate (R00509, EC 2.7.1.25). Catalysed by 3'-phosphoadenosine 5'-phosphosulfate synthase: PAPSS1, PAPSS2.
- 2,5-Dioxopentanoate <=> 2-Oxoglutarate. 2,5-Dioxopentanoate + NADP+ + H2O <=> 2-Oxoglutarate + NADPH + H+ (R00264, EC 1.2.1.3). Catalysed by aldehyde dehydrogenase (NAD+): ALDH3A2, ALDH1B1, ALDH16A1, ALDH2.
- Phenylpyruvate <=> L-Phenylalanine. L-Phenylalanine + 2-Oxoglutarate <=> Phenylpyruvate + L-Glutamate (R00694, EC 2.6.1.1, 2.6.1.5). Catalysed by tyrosine aminotransferase: TAT; aspartate aminotransferase, cytoplasmic: GOT1L1, GOT1; aspartate aminotransferase, mitochondrial: GOT2.
- alpha-D-Glucose 6-phosphate <=> D-Glucose 1-phosphate. D-Glucose 1-phosphate <=> alpha-D-Glucose 6-phosphate (R00959, EC 5.4.2.2). Catalysed by phosphoglucomutase: 120618822; phosphoglucomutase / phosphopentomutase: PGM2 (120591102).
- L-Glutamate 5-semialdehyde <=> L-Glutamate. L-Glutamate 5-semialdehyde + NADP+ + H2O <=> L-Glutamate + NADPH + H+ (R13148, EC 1.2.1.88). Catalysed by 1-pyrroline-5-carboxylate dehydrogenase: ALDH4A1 (120585741).
- D-Mannose 6-phosphate <=> 3-Deoxy-D-glycero-D-galacto-non-2-ulopyranosonate 9-phosphate. Phosphoenolpyruvate + D-Mannose 6-phosphate + H2O <=> 3-Deoxy-D-glycero-D-galacto-non-2-ulopyranosonate 9-phosphate + Orthophosphate (R11439, EC 2.5.1.132). Catalysed by sialic acid synthase: NANS.
- 3-Deoxy-D-glycero-D-galacto-non-2-ulopyranosonate <=> CMP-3-deoxy-D-glycero-D-galacto-non-2-ulopyranosonate. CTP + 3-Deoxy-D-glycero-D-galacto-non-2-ulopyranosonate <=> Diphosphate + CMP-3-deoxy-D-glycero-D-galacto-non-2-ulopyranosonate (R11441, EC 2.7.7.92). Catalysed by N-acylneuraminate/3-deoxy-D-glycero-D-galacto-nononate cytidylyltransferase: CMAS.
- UDP-glucuronate <=> UDP-D-xylose. UDP-glucuronate <=> UDP-D-xylose + CO2 (R01384, EC 4.1.1.35). Catalysed by UDP-glucuronate decarboxylase: UXS1 (120584431).
- myo-Inositol <=> D-Glucuronate. myo-Inositol + Oxygen <=> D-Glucuronate + H2O (R01184, EC 1.13.99.1). Catalysed by inositol oxygenase: MIOX (120602828).
- N-Acetyl-D-glucosamine <=> N-Acetyl-D-glucosamine 6-phosphate. ATP + N-Acetyl-D-glucosamine <=> ADP + N-Acetyl-D-glucosamine 6-phosphate (R01201, EC 2.7.1.59). Catalysed by N-acetylglucosamine kinase: NAGK (120594621).
- L-Ornithine <=> Putrescine. L-Ornithine <=> Putrescine + CO2 (R00670, EC 4.1.1.17). Catalysed by ornithine decarboxylase: ODC1 (120621966).
- Lc3Cer <=> Paragloboside. UDP-D-galactose + Lc3Cer <=> UDP + Paragloboside (R05977, EC 2.4.1.275, 2.4.1.-). Catalysed by beta-1,4-galactosyltransferase 1: B4GALT1; beta-1,4-galactosyltransferase 2: B4GALT2; beta-1,4-galactosyltransferase 3: B4GALT3; beta-1,4-galactosyltransferase 4: B4GALT4 (120586651).
- Hexadecanoic acid <=> Palmitoyl-CoA. ATP + Hexadecanoic acid + CoA <=> AMP + Palmitoyl-CoA + Diphosphate (R01280, EC 6.2.1.3). Catalysed by long-chain-fatty-acid---CoA ligase: ACSL3 (120597144), ACSL5 (120609088), 120616361, ACSL6 (120616525), ACSL1 (120618441); long-chain-fatty-acid---CoA ligase: ACSBG2 (120615470).
- Ubiquinone + NADH + H+ => Ubiquinol + NAD+. Ubiquinone + NADH + H+ + 4 H+ <=> Ubiquinol + NAD+ + 4 H+ (R11945, EC 7.1.1.2). Catalysed by NADH dehydrogenase (ubiquinone) Fe-S protein 1: NDUFS1 (120587568); NADH dehydrogenase (ubiquinone) Fe-S protein 2: NDUFS2 (120584202); NADH dehydrogenase (ubiquinone) Fe-S protein 3: NDUFS3 (120607415); NADH dehydrogenase (ubiquinone) Fe-S protein 7: NDUFS7 (120583687); NADH dehydrogenase (ubiquinone) Fe-S protein 8: NDUFS8 (120584743); NADH dehydrogenase (ubiquinone) flavoprotein 1: NDUFV1 (120584746); NADH dehydrogenase (ubiquinone) flavoprotein 2: NDUFV2 (120588577).
- Ubiquinone + Succinate <=> Ubiquinol + Fumarate (R13223, EC 1.3.5.1). Catalysed by succinate dehydrogenase (ubiquinone) flavoprotein subunit: SDHA; succinate dehydrogenase (ubiquinone) iron-sulfur subunit: SDHB.
- D-Ribose 5-phosphate <=> 5-Phospho-alpha-D-ribose 1-diphosphate. ATP + D-Ribose 5-phosphate <=> AMP + 5-Phospho-alpha-D-ribose 1-diphosphate (R01049, EC 2.7.6.1). Catalysed by ribose-phosphate pyrophosphokinase: PRPS1L1 (120601901), PRPS2 (120611542), PRPS1 (120616375).
- (Glc)3 (GlcNAc)2 (Man)9 (PP-Dol)1 + Protein asparagine <=> Dolichyl diphosphate + (Glc)3 (GlcNAc)2 (Man)9 (Asn)1. Protein asparagine + G00008 <=> Dolichyl diphosphate + G00009 (R05976, EC 2.4.99.18). Catalysed by dolichyl-diphosphooligosaccharide---protein glycosyltransferase subunit 4: OST4 (120621858); dolichyl-diphosphooligosaccharide---protein glycosyltransferase: STT3B (120586800), STT3A (120610458); dolichyl-diphosphooligosaccharide---protein glycosyltransferase subunit 1 (ribophorin I): RPN1 (120612139); dolichyl-diphosphooligosaccharide---protein glycosyltransferase subunit 2 (ribophorin II): RPN2 (120603631); dolichyl-diphosphooligosaccharide---protein glycosyltransferase subunit DAD1/OST2: DAD1 (120593960); dolichyl-diphosphooligosaccharide---protein glycosyltransferase subunit DDOST/WBP1: DDOST (120596304).
- ADP + Orthophosphate <=> ATP + H2O. ATP + H2O <=> ADP + Orthophosphate (R00086, EC 3.6.1.15, 3.6.1.5, 3.6.1.-). Catalysed by adenosinetriphosphatase: ENTPD2 (120599806); apyrase: ENTPD3 (120582192), ENTPD8 (120599738), ENTPD1 (120609269); nucleoside-triphosphatase: 120587398, NTPCR (120592595).
- Malonyl-[acyl-carrier protein] + Hexadecanoyl-[acp] <=> 3-Oxostearoyl-[acp]. Hexadecanoyl-[acp] + Malonyl-[acyl-carrier protein] <=> 3-Oxostearoyl-[acp] + Acyl-carrier protein + CO2 (R07762, EC 2.3.1.179, 2.3.1.199). Catalysed by 3-oxoacyl-[acyl-carrier-protein] synthase II: OXSM; elongation of very long chain fatty acids protein 6: ELOVL6 (120591195).
- Octanoyl-[acp] <=> Octanoic acid. Octanoyl-[acp] + H2O <=> Acyl-carrier protein + Octanoic acid (R08157, EC 3.1.2.21). Catalysed by medium-chain acyl-[acyl-carrier-protein] hydrolase: OLAH.
- Decanoyl-[acp] <=> Decanoic acid. Decanoyl-[acp] + H2O <=> Acyl-carrier protein + Decanoic acid (R08158, EC 3.1.2.21). Catalysed by medium-chain acyl-[acyl-carrier-protein] hydrolase: OLAH.
- Tetradecanoyl-[acp] <=> Tetradecanoic acid. Tetradecanoyl-[acp] + H2O <=> Acyl-carrier protein + Tetradecanoic acid (R08159, EC 3.1.2.14). Catalysed by fatty acid synthase, animal type: FASN.
- Hexadecanoyl-[acp] <=> Hexadecanoic acid. Hexadecanoyl-[acp] + H2O <=> Acyl-carrier protein + Hexadecanoic acid (R01706, EC 2.3.1.85). Catalysed by fatty acid synthase, animal type: FASN.
- Hexadecanoic acid <=> Palmitoyl-CoA. Palmitoyl-CoA + H2O <=> CoA + Hexadecanoic acid (R01274, EC 3.1.2.2, 3.1.2.22). Catalysed by acyl-coenzyme A thioesterase 1/2/4: ACOT4 (120619479); palmitoyl-protein thioesterase: PPT1 (120614008), PPT2 (120618888); acyl-coenzyme A thioesterase 7: ACOT7 (120585709).
- Palmitoyl-CoA + Retinol <=> CoA + Retinyl palmitate (R02367, EC 2.3.1.76). Catalysed by diacylglycerol O-acyltransferase 1: DGAT1; diacylglycerol O-acyltransferase 2-like protein 4: 120583622.
- Links Retinyl palmitate and Hexadecanoic acid + Retinol. Retinyl palmitate + H2O <=> Retinol + Hexadecanoic acid (R02368, EC 3.1.1.-). Catalysed by patatin-like phospholipase domain-containing protein 4: PNPLA4 (120584070).
- Retinol <=> Retinal. Retinol + NAD+ <=> Retinal + NADH + H+ (R02124, EC 1.1.1.1, 1.1.1.105). Catalysed by S-(hydroxymethyl)glutathione dehydrogenase / alcohol dehydrogenase: ADH5 (120588340); retinol dehydrogenase / 3alpha-hydroxysteroid dehydrogenase: DHRS9; 17beta-estradiol 17-dehydrogenase / all-trans-retinol dehydrogenase (NAD+) / 3alpha(17beta)-hydroxysteroid dehydrogenase (NAD+): 120604931; alcohol dehydrogenase 1/7: 120588343; alcohol dehydrogenase 4: ADH4 (120588342); all-trans-retinol dehydrogenase (NAD+): 120607397; dehydrogenase/reductase SDR family member 7C: DHRS7C (120589914).
- Retinal <=> beta-Carotene. beta-Carotene + Oxygen <=> 2 Retinal (R00032, EC 1.13.11.63). Catalysed by beta-carotene 15,15'-dioxygenase: BCO1 (120622974).
- Retinal <=> Retinoate. Retinal + NAD+ + H2O <=> Retinoate + NADH + H+ (R02123, EC 1.2.1.36). Catalysed by retinal dehydrogenase: ALDH1A1 (120585460), ALDH1A3 (120587354), ALDH1A2 (120604591).
- Retinoate <=> all-trans-4-Hydroxyretinoic acid. Retinoate + [Reduced NADPH---hemoprotein reductase] + Oxygen <=> all-trans-4-Hydroxyretinoic acid + [Oxidized NADPH---hemoprotein reductase] + H2O (R08392, EC 1.14.14.1, 1.14.14.-). Catalysed by cytochrome P450 family 1 subfamily A1: 120597850; cytochrome P450 family 1 subfamily A2: 120597823; cytochrome P450 family 2 subfamily B: 120595325; cytochrome P450 family 2 subfamily S1: 120586597, 120586599; cytochrome P450 family 2 subfamily W1: 120613733; cytochrome P450 family 26 subfamily A: 120609698; cytochrome P450 family 26 subfamily B: 120594502; cytochrome P450 family 26 subfamily C: 120608945.
- Retinal <=> Retinoate. Retinal + Oxygen + H2O <=> Retinoate + Hydrogen peroxide (R02125, EC 1.2.3.1). Catalysed by aldehyde oxidase: 120587516, AOX1 (120587727), 120587729.
- Links Retinol and Retinyl ester. Acyl-CoA + Retinol <=> CoA + Retinyl ester (R02366, EC 2.3.1.76). Catalysed by diacylglycerol O-acyltransferase 1: DGAT1; diacylglycerol O-acyltransferase 2-like protein 4: 120583622.
- Links Retinyl ester and 11-cis-Retinol. Retinyl ester + H2O <=> 11-cis-Retinol + Fatty acid (R08388, EC 3.1.1.64). Catalysed by retinoid isomerohydrolase / lutein isomerase: RPE65 (120583212).
- 11-cis-Retinol <=> 11-cis-Retinyl palmitate. Palmitoyl-CoA + 11-cis-Retinol <=> CoA + 11-cis-Retinyl palmitate (R08381, EC 2.3.1.76). Catalysed by diacylglycerol O-acyltransferase 1: DGAT1.
- 11-cis-Retinol <=> 11-cis-Retinyl palmitate. Palmitoylphosphatidylcholine + 11-cis-Retinol <=> 11-cis-Retinyl palmitate + 2-Acyl-sn-glycero-3-phosphocholine (R08389, EC 2.3.1.135). Catalysed by phosphatidylcholine-retinol O-acyltransferase: LRAT (120613425).
- Retinol <=> Retinal. Retinol + NADP+ <=> Retinal + NADPH + H+ (R08379, EC 1.1.1.300, 1.1.1.-). Catalysed by short-chain dehydrogenase/reductase 3: DHRS3 (120585801); dehydrogenase/reductase SDR family member 4: 120593378; retinol dehydrogenase 8: RDH8 (120610920); retinol dehydrogenase 10: RDH10 (120585499); retinol dehydrogenase 11: RDH11 (120612766); retinol dehydrogenase 12: RDH12 (120612772); retinol dehydrogenase 13: RDH13 (120598323).
- Links Retinol and Retinyl ester. Phosphatidylcholine + Retinol <=> 2-Acyl-sn-glycero-3-phosphocholine + Retinyl ester (R08387, EC 2.3.1.135). Catalysed by phosphatidylcholine-retinol O-acyltransferase: LRAT.
- CoA <=> Acyl-carrier protein. CoA + Apo-[acyl-carrier protein] <=> Adenosine 3',5'-bisphosphate + Acyl-carrier protein (R01625, EC 2.7.8.-). Catalysed by 4'-phosphopantetheinyl transferase: AASDHPPT (120599675).
- Pantetheine 4'-phosphate <=> Dephospho-CoA. Dephospho-CoA + H2O <=> Pantetheine 4'-phosphate + AMP (R03036, EC 3.6.1.9). Catalysed by ectonucleotide pyrophosphatase/phosphodiesterase family member 1/3: ENPP3 (120592326), ENPP1 (120592332).
- Acetyl-CoA <=> Malonyl-CoA. Malonyl-CoA <=> Acetyl-CoA + CO2 (R00233, EC 4.1.1.9). Catalysed by malonyl-CoA decarboxylase: 120622958.
- Malonyl-CoA <=> Very-long-chain 3-oxoacyl-CoA. Very-long-chain acyl-CoA + Malonyl-CoA <=> Very-long-chain 3-oxoacyl-CoA + CO2 + CoA (R10825, EC 2.3.1.199). Catalysed by elongation of very long chain fatty acids protein 6: ELOVL6; elongation of very long chain fatty acids protein 2: ELOVL2 (120598646); elongation of very long chain fatty acids protein 5: ELOVL5 (120594929); elongation of very long chain fatty acids protein 1: ELOVL1 (120619250); elongation of very long chain fatty acids protein 3: ELOVL3 (120609160); elongation of very long chain fatty acids protein 4: ELOVL4 (120594878); elongation of very long chain fatty acids protein 7: ELOVL7 (120608207).
- Acetoacetyl-CoA <=> Acetoacetate. Succinyl-CoA + Acetoacetate <=> Succinate + Acetoacetyl-CoA (R00410, EC 2.8.3.5). Catalysed by 3-oxoacid CoA-transferase: OXCT1 (120586153).
- Acetoacetyl-CoA <=> Acetoacetate. ATP + Acetoacetate + CoA <=> AMP + Diphosphate + Acetoacetyl-CoA (R01357, EC 6.2.1.16). Catalysed by acetoacetyl-CoA synthetase: AACS (120615993).
- Cholesterol <=> Cholesterol sulfate. Cholesterol + Sulfate <=> Cholesterol sulfate + H2O (R08941, EC 3.1.6.2). Catalysed by steryl-sulfatase: STS (120584068).
- Cholesterol <=> Cholesterol sulfate. Cholesterol + 3'-Phosphoadenylyl sulfate <=> Cholesterol sulfate + Adenosine 3',5'-bisphosphate (R08977, EC 2.8.2.2). Catalysed by alcohol sulfotransferase: SULT2B1 (120606972).
- 3alpha,7alpha-Dihydroxy-5beta-cholestane <=> 3alpha,7alpha,12alpha-Trihydroxy-5beta-cholestane. 3alpha,7alpha-Dihydroxy-5beta-cholestane + [Reduced NADPH---hemoprotein reductase] + Oxygen <=> 3alpha,7alpha,12alpha-Trihydroxy-5beta-cholestane + [Oxidized NADPH---hemoprotein reductase] + H2O (R07204, EC 1.14.14.139). Catalysed by sterol 12-alpha-hydroxylase: 120581963.
- Chenodeoxycholoyl-CoA <=> Chenodeoxycholate. Chenodeoxycholoyl-CoA + AMP + Diphosphate <=> Chenodeoxycholate + CoA + ATP (R08743, EC 6.2.1.7). Catalysed by solute carrier family 27 (fatty acid transporter), member 5: SLC27A5.
- Episterol <=> 5,7,24(28)-Ergostatrienol. Episterol + 2 Ferrocytochrome b5 + Oxygen + 2 H+ <=> 5,7,24(28)-Ergostatrienol + 2 Ferricytochrome b5 + 2 H2O (R07505). Catalysed by Delta7-sterol 5-desaturase: SC5D.
- 24-Methylenecholesterol <=> 24-epi-Campesterol. 24-Methylenecholesterol + NADPH + H+ <=> 24-epi-Campesterol + NADP+ (R11096, EC 1.3.1.-). Catalysed by Delta24-sterol reductase: DHCR24.
- beta-Alanine <=> beta-Alanyl-L-lysine. ATP + L-Lysine + beta-Alanine <=> ADP + Orthophosphate + beta-Alanyl-L-lysine (R00910, EC 6.3.2.11). Catalysed by carnosine synthase: CARNS1 (120584752).
- beta-Alanine <=> Carnosine. ATP + L-Histidine + beta-Alanine <=> ADP + Orthophosphate + Carnosine (R01164, EC 6.3.2.11). Catalysed by carnosine synthase: CARNS1.
- Carnosine <=> beta-Alanyl-N(pi)-methyl-L-histidine. S-Adenosyl-L-methionine + Carnosine <=> S-Adenosyl-L-homocysteine + beta-Alanyl-N(pi)-methyl-L-histidine (R02144, EC 2.1.1.22). Catalysed by carnosine N-methyltransferase: CARNMT1 (120586604).
- beta-Alanine <=> Carnosine. Carnosine + H2O <=> beta-Alanine + L-Histidine (R01166, EC 3.4.13.18, 3.4.13.20). Catalysed by beta-Ala-His dipeptidase: CNDP1 (120583410); cytosolic nonspecific dipeptidase: CNDP2 (120584024).
- beta-Alanine + N(pi)-Methyl-L-histidine <=> beta-Alanyl-N(pi)-methyl-L-histidine. ATP + N(pi)-Methyl-L-histidine + beta-Alanine <=> ADP + Orthophosphate + beta-Alanyl-N(pi)-methyl-L-histidine (R03286, EC 6.3.2.11). Catalysed by carnosine synthase: CARNS1.
- beta-Alanine + N(pi)-Methyl-L-histidine <=> beta-Alanyl-N(pi)-methyl-L-histidine. beta-Alanyl-N(pi)-methyl-L-histidine + H2O <=> beta-Alanine + N(pi)-Methyl-L-histidine (R03288, EC 3.4.13.20). Catalysed by beta-Ala-His dipeptidase: CNDP1.
- 3-Oxopropanoate <=> beta-Alanine. beta-Alanine + 2-Oxoglutarate <=> 3-Oxopropanoate + L-Glutamate (R00908, EC 2.6.1.19). Catalysed by 4-aminobutyrate aminotransferase / (S)-3-amino-2-methylpropionate transaminase: ABAT.
- Propanoyl-CoA <=> (S)-Methylmalonyl-CoA. (S)-Methylmalonyl-CoA <=> Propanoyl-CoA + CO2 (R00923, EC 4.1.1.-). Catalysed by ethylmalonyl-CoA/methylmalonyl-CoA decarboxylase: ECHDC1 (120617338).
- Methylmalonate <=> (R)-Methylmalonyl-CoA. Methylmalonate + CoA + ATP <=> (R)-Methylmalonyl-CoA + AMP + Diphosphate (R03383, EC 6.2.1.-). Catalysed by malonyl-CoA/methylmalonyl-CoA synthetase: ACSF3 (120622880).
- Propanoyl-CoA <=> 2-Methylacetoacetyl-CoA. Propanoyl-CoA + Acetyl-CoA <=> CoA + 2-Methylacetoacetyl-CoA (R00927, EC 2.3.1.16). Catalysed by acetyl-CoA acyltransferase 2: ACAA2; acetyl-CoA acyltransferase: HADHB; acetyl-CoA acyltransferase 1: ACAA1.
- Propanoyl-CoA <=> Enzyme N6-(S-propyldihydrolipoyl)lysine. Propanoyl-CoA + Enzyme N6-(dihydrolipoyl)lysine <=> CoA + Enzyme N6-(S-propyldihydrolipoyl)lysine (R10998, EC 2.3.1.168). Catalysed by 2-oxoisovalerate dehydrogenase E2 component (dihydrolipoyl transacylase): DBT.
- 2,5-Dichloro-4-oxohex-2-enedioate <=> 2,5-Dichloro-carboxymethylenebut-2-en-4-olide. 2,5-Dichloro-carboxymethylenebut-2-en-4-olide + H2O <=> 2,5-Dichloro-4-oxohex-2-enedioate (R06835, EC 3.1.1.45). Catalysed by carboxymethylenebutenolidase: CMBL (120586278).
- L-Glutamate <=> L-Glutamine. L-Glutamine + H2O <=> L-Glutamate + Ammonia (R00256, EC 3.5.1.2, 6.3.5.5). Catalysed by glutaminase: GLS (120587474), GLS2 (120604906); carbamoyl-phosphate synthase / aspartate carbamoyltransferase / dihydroorotase: CAD.
- 2-Oxoglutaramate <=> 2-Oxoglutarate. 2-Oxoglutaramate + H2O <=> 2-Oxoglutarate + Ammonia (R00269, EC 3.5.1.3). Catalysed by omega-amidase: NIT2 (120598074).
- L-Glutamate <=> (S)-1-Pyrroline-5-carboxylate. (S)-1-Pyrroline-5-carboxylate + NAD+ + 2 H2O <=> L-Glutamate + NADH + H+ (R00707, EC 1.2.1.88). Catalysed by 1-pyrroline-5-carboxylate dehydrogenase: ALDH4A1.
- 2-Oxoglutarate <=> L-Glutamate. L-Glutamate + NAD+ + H2O <=> 2-Oxoglutarate + Ammonia + NADH + H+ (R00243, EC 1.4.1.3). Catalysed by glutamate dehydrogenase (NAD(P)+): GLUD1.
- Glycine + 2-Oxoglutarate <=> Glyoxylate + L-Glutamate. Glycine + H2O + Oxygen <=> Glyoxylate + Ammonia + Hydrogen peroxide (R00366, EC 1.4.3.3). Catalysed by D-amino-acid oxidase: DAO (120601910).
- Glyoxylate <=> Glycolate. Glycolate + NADP+ <=> Glyoxylate + NADPH + H+ (R00465, EC 1.1.1.79). Catalysed by glyoxylate/hydroxypyruvate reductase: GRHPR.
- Glyoxylate <=> (4R)-4-Hydroxy-2-oxoglutarate. (4R)-4-Hydroxy-2-oxoglutarate <=> Pyruvate + Glyoxylate (R00471, EC 4.1.3.16). Catalysed by 4-hydroxy-2-oxoglutarate aldolase: HOGA1 (120609240).
- (4R)-4-Hydroxy-2-oxoglutarate <=> L-erythro-4-Hydroxyglutamate. L-erythro-4-Hydroxyglutamate + 2-Oxoglutarate <=> (4R)-4-Hydroxy-2-oxoglutarate + L-Glutamate (R05052, EC 2.6.1.1). Catalysed by aspartate aminotransferase, cytoplasmic: GOT1L1, GOT1; aspartate aminotransferase, mitochondrial: GOT2.
- L-erythro-4-Hydroxyglutamate <=> L-1-Pyrroline-3-hydroxy-5-carboxylate. L-1-Pyrroline-3-hydroxy-5-carboxylate + NAD+ + 2 H2O <=> L-erythro-4-Hydroxyglutamate + NADH + H+ (R04444, EC 1.2.1.88). Catalysed by 1-pyrroline-5-carboxylate dehydrogenase: ALDH4A1.
- L-erythro-4-Hydroxyglutamate <=> L-1-Pyrroline-3-hydroxy-5-carboxylate. L-1-Pyrroline-3-hydroxy-5-carboxylate + NADP+ + 2 H2O <=> L-erythro-4-Hydroxyglutamate + NADPH + H+ (R04445, EC 1.2.1.88). Catalysed by 1-pyrroline-5-carboxylate dehydrogenase: ALDH4A1.
- L-erythro-4-Hydroxyglutamate <=> L-4-Hydroxyglutamate semialdehyde. L-erythro-4-Hydroxyglutamate + NADH + H+ <=> L-4-Hydroxyglutamate semialdehyde + NAD+ + H2O (R05051, EC 1.2.1.88). Catalysed by 1-pyrroline-5-carboxylate dehydrogenase: ALDH4A1.
- L-Serine + Glyoxylate <=> Glycine + Hydroxypyruvate. L-Serine + Pyruvate <=> Hydroxypyruvate + L-Alanine (R00585, EC 2.6.1.51). Catalysed by alanine-glyoxylate transaminase / serine-glyoxylate transaminase / serine-pyruvate transaminase: AGXT.
- Pyridoxine <=> Pyridoxine phosphate. ATP + Pyridoxine <=> ADP + Pyridoxine phosphate (R01909, EC 2.7.1.35). Catalysed by pyridoxine kinase: PDXK (120598769).
- Pyridoxine <=> Pyridoxine phosphate. Pyridoxine + Orthophosphate <=> Pyridoxine phosphate + H2O (R01911, EC 3.1.3.74). Catalysed by pyridoxal phosphate phosphatase PHOSPHO2: PHOSPHO2 (120596926).
- Hydroxypyruvate <=> 2-Hydroxy-3-oxopropanoate (R01394, EC 5.3.1.22). Catalysed by hydroxypyruvate isomerase: HYI (120619263).
- L-Threonine <=> L-2-Amino-3-oxobutanoic acid. L-Threonine + NAD+ <=> L-2-Amino-3-oxobutanoic acid + NADH + H+ (R01465, EC 1.1.1.103). Catalysed by threonine 3-dehydrogenase: 120613348.
- L-Aspartate <=> N-Acetyl-L-aspartate. Acetyl-CoA + L-Aspartate <=> CoA + N-Acetyl-L-aspartate (R00487, EC 2.3.1.17). Catalysed by aspartate N-acetyltransferase: NAT8L (120582900).
- L-Aspartate <=> N-Acetyl-L-aspartate. N-Acetyl-L-aspartate + H2O <=> Acetate + L-Aspartate (R00488, EC 3.5.1.15). Catalysed by aspartoacylase: ASPA (120621072).
- D-Aspartate <=> Oxaloacetate. D-Aspartate + H2O + Oxygen <=> Oxaloacetate + Ammonia + Hydrogen peroxide (R00359, EC 1.4.3.1). Catalysed by D-aspartate oxidase: DDO (120608493).
- Acetate <=> Acetyl-CoA. Acetyl-CoA + H2O <=> CoA + Acetate (R00227, EC 3.1.2.1). Catalysed by acetyl-CoA hydrolase: ACOT12 (120612585).
- Acetate <=> Acetyl adenylate. ATP + Acetate <=> Diphosphate + Acetyl adenylate (R00316, EC 6.2.1.1). Catalysed by acetyl-CoA synthetase: ACSS2, ACSS1.
- Acetyl adenylate <=> Acetyl-CoA. Acetyl adenylate + CoA <=> AMP + Acetyl-CoA (R00236, EC 6.2.1.1). Catalysed by acetyl-CoA synthetase: ACSS2, ACSS1.
- Acetaldehyde <=> Acetate. Acetaldehyde + NAD+ + H2O <=> Acetate + NADH + H+ (R00710, EC 1.2.1.3). Catalysed by aldehyde dehydrogenase (NAD+): ALDH3A2, ALDH1B1, ALDH16A1, ALDH2; aldehyde dehydrogenase family 9 member A1: ALDH9A1; aldehyde dehydrogenase family 7 member A1: ALDH7A1.
- Acetaldehyde <=> Acetate. Acetaldehyde + NADP+ + H2O <=> Acetate + NADPH + H+ (R00711, EC 1.2.1.5). Catalysed by aldehyde dehydrogenase (NAD(P)+): 120584740, ALDH3B1, ALDH3A1.
- Pyruvate <=> (R)-Lactate. (R)-Lactate + 2 Ferricytochrome c <=> Pyruvate + 2 Ferrocytochrome c + 2 H+ (R00197, EC 1.1.2.4). Catalysed by D-lactate dehydrogenase (cytochrome): LDHD (120617370).
- Acetyl phosphate <=> Acetate. Acetyl phosphate + H2O <=> Acetate + Orthophosphate (R00317, EC 3.6.1.7). Catalysed by acylphosphatase: ACYP1 (120619515), ACYP2 (120621646).
- Pyruvate <=> Acetyl-CoA. Pyruvate + CoA + NAD+ <=> Acetyl-CoA + CO2 + NADH + H+ (R00209, EC 1.2.1.104). Catalysed by pyruvate dehydrogenase E1 component subunit alpha: PDHA2 (120587979), PDHA1 (120594235); pyruvate dehydrogenase E1 component subunit beta: PDHB (120599500); dihydrolipoyl dehydrogenase: DLD; pyruvate dehydrogenase E2 component (dihydrolipoyllysine-residue acetyltransferase): DLAT (120621988).
- Pyruvate <=> (S)-Lactate. (S)-Lactate + NAD+ <=> Pyruvate + NADH + H+ (R00703, EC 1.1.1.27). Catalysed by L-lactate dehydrogenase: LDHA (120604536), 120604563, LDHAL6B (120611412), LDHB (120618368).
- Pyruvate <=> L-Cysteine. L-Cysteine + H2O <=> Hydrogen sulfide + Pyruvate + Ammonia (R00782, EC 4.4.1.1, 4.4.1.13). Catalysed by kynurenine---oxoglutarate transaminase / cysteine-S-conjugate beta-lyase / glutamine---phenylpyruvate transaminase: KYAT3, KYAT1; cystathionine gamma-lyase: CTH.
- L-Cystine <=> Thiocysteine. L-Cystine + H2O <=> Pyruvate + Ammonia + Thiocysteine (R02408, EC 4.4.1.1, 4.4.1.13). Catalysed by kynurenine---oxoglutarate transaminase / cysteine-S-conjugate beta-lyase / glutamine---phenylpyruvate transaminase: KYAT3, KYAT1; cystathionine gamma-lyase: CTH.
- L-Cysteate <=> 3-Sulfopyruvate. L-Cysteate + 2-Oxoglutarate <=> 3-Sulfopyruvate + L-Glutamate (R02433, EC 2.6.1.1). Catalysed by aspartate aminotransferase, cytoplasmic: GOT1L1, GOT1; aspartate aminotransferase, mitochondrial: GOT2.
- Pyruvate <=> Mercaptopyruvate. Mercaptopyruvate + Thioredoxin <=> Hydrogen sulfide + Pyruvate + Thioredoxin disulfide (R03105, EC 2.8.1.2). Catalysed by thiosulfate/3-mercaptopyruvate sulfurtransferase: TST (120614854), MPST (120614855).
- Mercaptopyruvate <=> L-Cysteine. L-Cysteine + 2-Oxoglutarate <=> Mercaptopyruvate + L-Glutamate (R00895, EC 2.6.1.3). Catalysed by cysteine transaminase: CISD1 (120609381).
- 3-Sulfinylpyruvate <=> 3-Sulfino-L-alanine. 3-Sulfino-L-alanine + 2-Oxoglutarate <=> 3-Sulfinylpyruvate + L-Glutamate (R02619, EC 2.6.1.1). Catalysed by aspartate aminotransferase, cytoplasmic: GOT1L1, GOT1; aspartate aminotransferase, mitochondrial: GOT2.
- 3-Sulfino-L-alanine <=> L-Cysteine. L-Cysteine + Oxygen <=> 3-Sulfino-L-alanine (R00893, EC 1.13.11.20). Catalysed by cysteine dioxygenase: CDO1 (120590845).
- L-Cysteine + [Enzyme]-cysteine <=> [Enzyme]-S-sulfanylcysteine. [Enzyme]-cysteine + L-Cysteine <=> [Enzyme]-S-sulfanylcysteine + L-Alanine (R07460, EC 2.8.1.7). Catalysed by cysteine desulfurase: NFS1 (120603602).
- 3-Sulfino-L-alanine <=> Hypotaurine. 3-Sulfino-L-alanine <=> Hypotaurine + CO2 (R02466, EC 4.1.1.15, 4.1.1.29). Catalysed by glutamate decarboxylase: GAD1, GAD2; sulfinoalanine decarboxylase / aspartate 1-decarboxylase: GADL1, CSAD.
- Taurine <=> L-Cysteate. L-Cysteate <=> Taurine + CO2 (R01682, EC 4.1.1.15, 4.1.1.29). Catalysed by glutamate decarboxylase: GAD1, GAD2; sulfinoalanine decarboxylase / aspartate 1-decarboxylase: GADL1, CSAD.
- Hypotaurine <=> Taurine. Hypotaurine + NADPH + H+ + Oxygen <=> Taurine + NADP+ + H2O (R12959, EC 1.8.1.-). Catalysed by dimethylaniline monooxygenase (N-oxide forming) / hypotaurine monooxygenase: FMO5 (120585134), 120617491, 120617496, FMO2 (120617736), 120617737.
- Mercaptopyruvate <=> L-Cysteine. L-Cysteine + 2-Oxoglutarate <=> Mercaptopyruvate + Glutamate (R00896, EC 2.6.1.1). Catalysed by aspartate aminotransferase, cytoplasmic: GOT1L1, GOT1; aspartate aminotransferase, mitochondrial: GOT2.
- Phosphoenolpyruvate <=> Pyruvate. Nucleoside triphosphate + Pyruvate <=> NDP + Phosphoenolpyruvate (R02320, EC 2.7.1.40). Catalysed by pyruvate kinase: PKM; pyruvate kinase isozymes R/L: PKLR.
- Oxaloacetate <=> L-Aspartate. L-Aspartate + H2O + Oxygen <=> Oxaloacetate + Ammonia + Hydrogen peroxide (R00357, EC 1.4.3.2). Catalysed by L-amino-acid oxidase: 120607388, IL4I1.
- 2-Oxoglutarate <=> Succinyl-CoA. 2-Oxoglutarate + CoA + NAD+ <=> Succinyl-CoA + CO2 + NADH + H+ (R08549, EC 1.2.1.105). Catalysed by 2-oxoglutarate dehydrogenase E1 component: OGDH, OGDHL; dihydrolipoyl dehydrogenase: DLD; 2-oxoglutarate dehydrogenase E2 component (dihydrolipoamide succinyltransferase): DLST.
- D-Glutamate <=> D-Glutamine. D-Glutamine + H2O <=> D-Glutamate + Ammonia (R01579, EC 3.5.1.2). Catalysed by glutaminase: GLS, GLS2.
- D-Glutamate <=> 5-Oxo-D-proline. D-Glutamate <=> 5-Oxo-D-proline + H2O (R01583, EC 4.2.1.48). Catalysed by D-glutamate cyclase: DGLUCY (120619609).
- trans,trans-Farnesyl diphosphate <=> Squalene. 2 trans,trans-Farnesyl diphosphate + NADPH + H+ <=> Squalene + 2 Diphosphate + NADP+ (R06223, EC 2.5.1.21). Catalysed by farnesyl-diphosphate farnesyltransferase: FDFT1.
- Lanosterol <=> 4,4-Dimethyl-5alpha-cholesta-8,14,24-trien-3beta-ol. Lanosterol + 6 Reduced ferredoxin + 6 H+ + 3 Oxygen <=> 4,4-Dimethyl-5alpha-cholesta-8,14,24-trien-3beta-ol + Formate + 6 Oxidized ferredoxin + 4 H2O (R12323, EC 1.14.15.36). Catalysed by sterol 14alpha-demethylase: 120615039.
- Zymosterol <=> 5alpha-Cholesta-7,24-dien-3beta-ol (R04804, EC 5.3.3.5). Catalysed by cholestenol Delta-isomerase: 120587100.
- Desmosterol <=> Cholesterol. Cholesterol + NADP+ <=> Desmosterol + H+ + NADPH (R01457, EC 1.3.1.72). Catalysed by Delta24-sterol reductase: DHCR24.
- 7-Dehydrodesmosterol <=> 7-Dehydrocholesterol. 7-Dehydrodesmosterol + NADPH + H+ <=> 7-Dehydrocholesterol + NADP+ (R07507, EC 1.3.1.72). Catalysed by Delta24-sterol reductase: DHCR24.
- Lathosterol <=> 5alpha-Cholesta-7,24-dien-3beta-ol. Lathosterol + NADP+ <=> 5alpha-Cholesta-7,24-dien-3beta-ol + NADPH + H+ (R05703, EC 1.3.1.72). Catalysed by Delta24-sterol reductase: DHCR24.
- 2-Methylpropanoyl-CoA <=> 2-Methylprop-2-enoyl-CoA. 2-Methylpropanoyl-CoA + Acceptor <=> 2-Methylprop-2-enoyl-CoA + Reduced acceptor (R02661, EC 1.3.8.1, 1.3.8.7, 1.3.99.-). Catalysed by butyryl-CoA dehydrogenase: ACADS; acyl-CoA dehydrogenase: ACADM; isobutyryl-CoA dehydrogenase: ACAD8 (120615664).

Name of this pathway: Metabolic pathways - Pteropus vampyrus (Indian flying fox)
KEGG pathway pgig01100
